Cardiolipin Biosynthesis CL(22:6(4Z,7Z,10Z,13Z,16Z,19Z)/16:0/18:4(6Z,9Z,12Z,15Z)/20:3(11Z,14Z,17Z)) (SMP0683910)

Organism: Rattus norvegicus
Category: Metabolite Pathway / Metabolic

Description
Cardiolipin (CL) is an important component of the inner mitochondrial membrane where it constitutes about 20% of the total lipid composition. It is essential for the optimal function of numerous enzymes that are involved in mitochondrial energy metabolism (Wikipedia). Cardiolipin biosynthesis occurs mainly in the mitochondria, but there also exists an alternative synthesis route for CDP-diacylglycerol that takes place in the endoplasmic reticulum. This second route may supplement this pathway. All membrane-localized enzymes are coloured dark green in the image. First, dihydroxyacetone phosphate (or glycerone phosphate) from glycolysis is used by the cytosolic enzyme glycerol-3-phosphate dehydrogenase [NAD(+)] to synthesize sn-glycerol 3-phosphate. Second, the mitochondrial outer membrane enzyme glycerol-3-phosphate acyltransferase esterifies an acyl-group to the sn-1 position of sn-glycerol 3-phosphate to form 1-acyl-sn-glycerol 3-phosphate (lysophosphatidic acid or LPA). Third, the enzyme 1-acyl-sn-glycerol-3-phosphate acyltransferase converts LPA into phosphatidic acid (PA or 1,2-diacyl-sn-glycerol 3-phosphate) by esterifying an acyl-group to the sn-2 position of the glycerol backbone. PA is then transferred to the inner mitochondrial membrane to continue cardiolipin synthesis. Fourth, magnesium-dependent phosphatidate cytidylyltransferase catalyzes the conversion of PA into CDP-diacylglycerol. Fifth, CDP-diacylglycerol--glycerol-3-phosphate 3-phosphatidyltransferase synthesizes phosphatidylglycerophosphate (PGP). Sixth, phosphatidylglycerophosphatase and protein-tyrosine phosphatase dephosphorylates PGP to form phosphatidylglycerol (PG). Last, cardiolipin synthase catalyzes the synthesis of cardiolipin by transferring a phosphatidyl group from a second CDP-diacylglycerol to PG. It requires a divalent metal cation cofactor.

References
PMID 15057822, PMID 22673903, PMID 15489334, PMID 15632090